One subsystem of Path2Models BMID000000140655, a genome-scale metabolic model of Synechococcus sp. (strain CC9311): 14 reactions and 19 genes.
The model assigns no subsystems; reactions are grouped by the KEGG pathway of their KEGG reaction, so a group may be only a fragment of its pathway. Arrows are two-way because the pipeline did not curate directions.

- acetate + L-cysteine zwitterion <-> O-acetyl-L-serine zwitterion + hydrogen sulfide in the intracellular. O3-acetyl-L-serine:hydrogen-sulfide 2-amino-2-carboxyethyltransferase (EC 2.5.1.47, 2.5.1.49, 2.5.1.65, 4.2.99.8), encoded by sync_0620 or sync_2577 or MetaCyc_GIVP_620_MONOMER or MetaCyc_GIVP_2577_MONOMER.
- CoA + O-acetyl-L-serine zwitterion <-> acetyl-CoA(4-) + L-serine in the intracellular. acetyl-CoA:L-serine O-acetyltransferase (EC 2.3.1.30), encoded by sync_0087 or MetaCyc_GIVP_87_MONOMER.
- O-succinyl-L-homoserinate(1-) + hydrogen sulfide <-> homocysteine zwitterion + succinate(2-) in the intracellular. O4-succinyl-L-homoserine:hydrogen sulfide S-(3-amino-3-carboxypropyl)transferase (EC 2.5.1.-, 2.5.1.48, 4.2.99.9), encoded by sync_0622 or sync_0623.
- 8 H(+) + 3 reduced ferredoxin + HSO(3)(-) <-> 3 oxidized ferredoxin + 3 H2O + hydrogen sulfide in the intracellular. Hydrogen-sulfide:ferredoxin oxidoreductase (EC 1.8.7.1), encoded by sync_1280 or MetaCyc_GIVP_1280_MONOMER.
- 3 H2O + 3 NADP(+) + hydrogen sulfide <-> 3 H(+) + 3 NADPH + HSO(3)(-) in the intracellular. hydrogen-sulfide:NADP+ oxidoreductase (EC 1.8.1.2, 1.8.2.2), encoded by sync_1280 or MetaCyc_GIVP_1280_MONOMER.
- H(+) + thioredoxin disulfide + adenosine 3',5'-bisphosphate + HSO(3)(-) <-> thioredoxin + 3'-phosphoadenosine-5'-phosphosulfate in the intracellular. adenosine 3',5'-bisphosphate,sulfite:oxidized-thioredoxin oxidoreductase (3'-phosphoadenosine-5'-phosphosulfate -forming) (EC 1.8.4.8), encoded by sync_2510 or MetaCyc_GIVP_2510_MONOMER.
- H(+) + 3'-phosphoadenosine-5'-phosphosulfate + ADP <-> adenosine 5'-phosphosulfate + ATP in the intracellular. ATP:adenylylsulfate 3'-phosphotransferase (EC 2.7.1.25), encoded by sync_2636 or sync_2087 or MetaCyc_GIVP_2636_MONOMER.
- H(+) + ATP + sulfate <-> diphosphate(3-) + adenosine 5'-phosphosulfate in the intracellular. ATP:sulfate adenylyltransferase (EC 2.7.7.4), encoded by sync_0354 or MetaCyc_GIVP_354_MONOMER.
- H2O + 3'-phosphoadenosine-5'-phosphosulfate <-> adenosine 5'-phosphosulfate + phosphate in the intracellular. 3'-Phospho-5'-adenylyl sulfate 3'-phosphohydrolase (EC 3.1.3.7), encoded by sync_2087 or sync_2636.
- H(+) + sulfate + ADP <-> adenosine 5'-phosphosulfate + phosphate in the intracellular. ADP:sulfate adenylyltransferase (EC 2.7.7.5), encoded by sync_0354.
- H2O + adenosine 5'-phosphosulfate <-> 2 H(+) + AMP + sulfate in the intracellular. Adenylylsulfate sulfohydrolase (EC 3.6.2.1), encoded by sync_0354.
- 3 H2O + hydrogen sulfide + an oxidized electron acceptor <-> 6 H(+) + AH2 + HSO(3)(-) in the intracellular. hydrogen-sulfide:acceptor oxidoreductase (EC 1.8.99.1), encoded by sync_1280.
- H(+) + hydrogen cyanide + trioxidosulfanidosulfate(1-) <-> H(+) + isothiocyanic acid + HSO(3)(-) in the intracellular. thiosulfate:cyanide sulfurtranserase (EC 2.8.1.1), encoded by MetaCyc_GIVP_1034_MONOMER.
- CoA + O-succinyl-L-homoserinate(1-) <-> L-homoserine zwitterion + succinyl-CoA(5-) in the intracellular. Succinyl-CoA:L-homoserine O-succinyltransferase (EC 2.3.1.46), encoded by sync_1181.

Genes: sync_0354, MetaCyc_GIVP_354_MONOMER, sync_2636, sync_2087, MetaCyc_GIVP_2636_MONOMER, sync_0622, sync_0623, sync_0620, sync_2577, MetaCyc_GIVP_620_MONOMER, MetaCyc_GIVP_2577_MONOMER, sync_0087, MetaCyc_GIVP_87_MONOMER, sync_1181, sync_1280, MetaCyc_GIVP_1280_MONOMER, sync_2510, MetaCyc_GIVP_2510_MONOMER, MetaCyc_GIVP_1034_MONOMER

Subsystem: Sulfur metabolism